Pathway: Biosynthesis of nucleotide sugars - Rhodospirillum rubrum F11
KEGG pathway rrf01250
Organism: Rhodospirillum rubrum F11 (Prokaryotes > Bacteria > Alphaproteobacteria > Rhodospirillum)
Projected from a reference pathway through KEGG orthologs, so not all of it need apply to this organism.
Class: Pathway map

UDP-MurNAc biosynthesis, Fru-6P => UDP-MurNAc (module M00995, complete in this genome):
Step 1: D-Fructose 6-phosphate => D-Glucosamine 6-phosphate. L-Glutamine + D-Fructose 6-phosphate <=> L-Glutamate + D-Glucosamine 6-phosphate (R00768, EC 2.6.1.16). Catalysed by glutamine---fructose-6-phosphate transaminase (isomerizing): F11_15515.
Step 2: D-Glucosamine 6-phosphate => alpha-D-Glucosamine 1-phosphate. alpha-D-Glucosamine 1-phosphate <=> D-Glucosamine 6-phosphate (R02060, EC 5.4.2.10). Catalysed by phosphoglucosamine mutase: glmM (F11_05665).
Step 3: alpha-D-Glucosamine 1-phosphate => N-Acetyl-alpha-D-glucosamine 1-phosphate. Acetyl-CoA + alpha-D-Glucosamine 1-phosphate <=> CoA + N-Acetyl-alpha-D-glucosamine 1-phosphate (R05332, EC 2.3.1.157). Catalysed by bifunctional UDP-N-acetylglucosamine pyrophosphorylase / glucosamine-1-phosphate N-acetyltransferase: F11_15520.
Step 4: N-Acetyl-alpha-D-glucosamine 1-phosphate => UDP-N-acetyl-alpha-D-glucosamine. UTP + N-Acetyl-alpha-D-glucosamine 1-phosphate <=> Diphosphate + UDP-N-acetyl-alpha-D-glucosamine (R00416, EC 2.7.7.23). Catalysed by bifunctional UDP-N-acetylglucosamine pyrophosphorylase / glucosamine-1-phosphate N-acetyltransferase: F11_15520.
Step 5: UDP-N-acetyl-alpha-D-glucosamine => UDP-N-acetyl-3-(1-carboxyvinyl)-D-glucosamine. Phosphoenolpyruvate + UDP-N-acetyl-alpha-D-glucosamine <=> UDP-N-acetyl-3-(1-carboxyvinyl)-D-glucosamine + Orthophosphate (R00660, EC 2.5.1.7). Catalysed by UDP-N-acetylglucosamine 1-carboxyvinyltransferase: F11_15025.
Step 6: UDP-N-acetyl-3-(1-carboxyvinyl)-D-glucosamine => UDP-N-acetylmuramate. UDP-N-acetylmuramate + NAD+ <=> UDP-N-acetyl-3-(1-carboxyvinyl)-D-glucosamine + NADH + H+ (R03191, EC 1.3.1.98). Catalysed by UDP-N-acetylmuramate dehydrogenase: F11_04885. Alternatively: UDP-N-acetylmuramate + NADP+ <=> UDP-N-acetyl-3-(1-carboxyvinyl)-D-glucosamine + NADPH + H+ (R03192, EC 1.3.1.98). Catalysed by UDP-N-acetylmuramate dehydrogenase: F11_04885.

ADP-LDmanHep biosynthesis, sedoheptulose-7P => ADP-LDmanHep (module M00064, complete in this genome):
Step 1: Sedoheptulose 7-phosphate <=> D-glycero-beta-D-manno-Heptose 7-phosphate (R05645, EC 5.3.1.28). Catalysed by D-sedoheptulose 7-phosphate isomerase: F11_13380.
Step 2: D-glycero-beta-D-manno-Heptose 7-phosphate => D-glycero-beta-D-manno-Heptose 1,7-bisphosphate. ATP + D-glycero-beta-D-manno-Heptose 7-phosphate <=> ADP + D-glycero-beta-D-manno-Heptose 1,7-bisphosphate (R05646, EC 2.7.1.167). Catalysed by D-beta-D-heptose 7-phosphate kinase / D-beta-D-heptose 1-phosphate adenosyltransferase: F11_00625.
Step 3: D-glycero-beta-D-manno-Heptose 1,7-bisphosphate => D-glycero-beta-D-manno-Heptose 1-phosphate. D-glycero-beta-D-manno-Heptose 1,7-bisphosphate + H2O <=> D-glycero-beta-D-manno-Heptose 1-phosphate + Orthophosphate (R05647, EC 3.1.3.82). Catalysed by D-glycero-D-manno-heptose 1,7-bisphosphate phosphatase: F11_18245.
Step 4: D-glycero-beta-D-manno-Heptose 1-phosphate => ADP-D-glycero-beta-D-manno-heptose. ATP + D-glycero-beta-D-manno-Heptose 1-phosphate <=> Diphosphate + ADP-D-glycero-beta-D-manno-heptose (R05644, EC 2.7.7.70). Catalysed by D-beta-D-heptose 7-phosphate kinase / D-beta-D-heptose 1-phosphate adenosyltransferase: F11_00625.
Step 5: ADP-D-glycero-beta-D-manno-heptose <=> ADP-L-glycero-beta-D-manno-heptose (R05176, EC 5.1.3.20). Catalysed by ADP-L-glycero-D-manno-heptose 6-epimerase: F11_16795.

UDP-Glc biosynthesis, Glc => UDP-Glc (module M00549, complete in this genome):
Step 1: alpha-D-Glucose => alpha-D-Glucose 6-phosphate. ATP + alpha-D-Glucose <=> ADP + alpha-D-Glucose 6-phosphate (R01786, EC 2.7.1.2). Catalysed by glucokinase: F11_12770.
Step 2: alpha-D-Glucose 6-phosphate => D-Glucose 1-phosphate. D-Glucose 1-phosphate <=> alpha-D-Glucose 6-phosphate (R00959, EC 5.4.2.2). Catalysed by phosphoglucomutase: F11_10875.
Step 3: D-Glucose 1-phosphate => UDP-glucose. UTP + D-Glucose 1-phosphate <=> Diphosphate + UDP-glucose (R00289, EC 2.7.7.9). Catalysed by UTP--glucose-1-phosphate uridylyltransferase: F11_10885.

GDP-L-Fuc biosynthesis, GDP-Man => GDP-L-Fuc (module M01016, complete in this genome):
Step 1: GDP-mannose => GDP-4-dehydro-6-deoxy-D-mannose. GDP-mannose <=> GDP-4-dehydro-6-deoxy-D-mannose + H2O (R00888, EC 4.2.1.47). Catalysed by GDPmannose 4,6-dehydratase: F11_01280.
Step 2: GDP-4-dehydro-6-deoxy-D-mannose => GDP-L-fucose. GDP-L-fucose + NADP+ <=> GDP-4-dehydro-6-deoxy-D-mannose + NADPH + H+ (R05692, EC 1.1.1.271). Catalysed by GDP-L-fucose synthase: F11_01285.

UDP-GlcA/GalA biosynthesis, UDP-Glc => UDP-GlcA => UDP-GalA (module M00999, complete in this genome):
Step 1: UDP-glucose => UDP-glucuronate. UDP-glucose + H2O + 2 NAD+ <=> UDP-glucuronate + 2 NADH + 2 H+ (R00286, EC 1.1.1.22). Catalysed by UDPglucose 6-dehydrogenase: F11_10880.
Step 2: UDP-glucuronate <=> UDP-D-galacturonate (R01385, EC 5.1.3.6). Catalysed by UDP-glucuronate 4-epimerase: F11_18305.

CMP-KDO biosynthesis, ribulose-5P => CMP-KDO (module M00063, partly present):
Step 1: D-Ribulose 5-phosphate => D-Arabinose 5-phosphate. D-Arabinose 5-phosphate <=> D-Ribulose 5-phosphate (R01530, EC 5.3.1.13). Catalysed by arabinose-5-phosphate isomerase: F11_00075.
Step 2: D-Arabinose 5-phosphate => 3-Deoxy-D-manno-octulosonate 8-phosphate. 3-Deoxy-D-manno-octulosonate 8-phosphate + Orthophosphate <=> Phosphoenolpyruvate + D-Arabinose 5-phosphate + H2O (R03254, EC 2.5.1.55). Catalysed by 2-dehydro-3-deoxyphosphooctonate aldolase (KDO 8-P synthase): F11_09695.
Step 3: 3-Deoxy-D-manno-octulosonate 8-phosphate => 3-Deoxy-D-manno-octulosonate. Reaction R03350. No gene is listed for this step.
Step 4: 3-Deoxy-D-manno-octulosonate => CMP-3-deoxy-D-manno-octulosonate. CTP + 3-Deoxy-D-manno-octulosonate <=> Diphosphate + CMP-3-deoxy-D-manno-octulosonate (R03351, EC 2.7.7.38). Catalysed by 3-deoxy-manno-octulosonate cytidylyltransferase (CMP-KDO synthetase): F11_16205.

UDP-MurNAc biosynthesis, anhMurNAc => UDP-MurNAc (module M00996, partly present):
Step 1: 1,6-Anhydro-N-acetyl-beta-muramate => N-Acetylmuramic acid 6-phosphate. ATP + 1,6-Anhydro-N-acetyl-beta-muramate + H2O <=> ADP + N-Acetylmuramic acid 6-phosphate (R12755, EC 2.7.1.170). Catalysed by anhydro-N-acetylmuramic acid kinase: anmK (F11_10445).
Step 2: N-Acetylmuramic acid 6-phosphate => N-Acetylmuramate. Reaction R11785. No gene is listed for this step.
Step 3: N-Acetylmuramate => N-Acetylmuramic acid alpha-1-phosphate. N-Acetylmuramate + ATP <=> N-Acetylmuramic acid alpha-1-phosphate + ADP (R11024, EC 2.7.1.221). Catalysed by N-acetylmuramate 1-kinase: F11_17610.
Step 4: N-Acetylmuramic acid alpha-1-phosphate => UDP-N-acetylmuramate. N-Acetylmuramic acid alpha-1-phosphate + UTP <=> UDP-N-acetylmuramate + Diphosphate (R11025, EC 2.7.7.99). Catalysed by N-acetyl-alpha-D-muramate 1-phosphate uridylyltransferase: F11_17605.

GDP-DDmanHep biosynthesis, sedoheptulose-7P => GDP-DDmanHep (module M01028, partly present):
Step 1: Sedoheptulose 7-phosphate <=> D-glycero-alpha-D-manno-Heptose 7-phosphate (R09769, EC 5.3.1.28). Catalysed by D-sedoheptulose 7-phosphate isomerase: F11_13380.
Step 2: D-glycero-alpha-D-manno-Heptose 7-phosphate => D-glycero-alpha-D-manno-Heptose 1,7-bisphosphate. Reaction R09770. No gene is listed for this step.
Step 3: D-glycero-alpha-D-manno-Heptose 1,7-bisphosphate => D-glycero-alpha-D-manno-Heptose 1-phosphate. D-glycero-alpha-D-manno-Heptose 1,7-bisphosphate + H2O <=> D-glycero-alpha-D-manno-Heptose 1-phosphate + Orthophosphate (R09771, EC 3.1.3.83). Catalysed by D-glycero-D-manno-heptose 1,7-bisphosphate phosphatase: F11_18245.
Step 4: D-glycero-alpha-D-manno-Heptose 1-phosphate => GDP-D-glycero-alpha-D-manno-heptose. Reaction R09772. No gene is listed for this step.

Further reactions:
  D-Fructose 6-phosphate <=> D-Mannose 6-phosphate. D-Mannose 6-phosphate <=> D-Fructose 6-phosphate (R00772, EC 5.3.1.8). Catalysed by mannose-6-phosphate isomerase: F11_04765.
  dTDP-4-dehydro-beta-L-rhamnose => dTDP-L-rhamnose. dTDP-L-rhamnose + NADP+ <=> dTDP-4-dehydro-beta-L-rhamnose + NADPH + H+ (R02777, EC 1.1.1.133). Catalysed by dTDP-4-dehydrorhamnose reductase: F11_14040.
  UDP-glucuronate => UDP-D-xylose. UDP-glucuronate <=> UDP-D-xylose + CO2 (R01384, EC 4.1.1.35). Catalysed by UDP-glucuronate decarboxylase: F11_16660.
  UDP-N-acetyl-alpha-D-glucosamine <=> UDP-N-acetyl-D-mannosamine (R00420, EC 5.1.3.14). Catalysed by UDP-N-acetylglucosamine 2-epimerase (non-hydrolysing): F11_07710, F11_14070.
  UDP-glucose <=> UDP-alpha-D-galactose (R00291, EC 5.1.3.2). Catalysed by UDP-glucose 4-epimerase: F11_04820, F11_15925.
  D-Glucose 1-phosphate => ADP-glucose. ATP + D-Glucose 1-phosphate <=> Diphosphate + ADP-glucose (R00948, EC 2.7.7.27). Catalysed by glucose-1-phosphate adenylyltransferase: F11_11555.
  alpha-D-Glucose 6-phosphate <=> D-Fructose 6-phosphate (R13199, EC 5.3.1.9). Catalysed by glucose-6-phosphate isomerase: F11_15105.
  N-Acetyl-D-glucosamine => N-Acetyl-alpha-D-glucosamine 1-phosphate. N-Acetyl-D-glucosamine + ATP <=> N-Acetyl-alpha-D-glucosamine 1-phosphate + ADP (R08968, EC 2.7.1.162, 2.7.1.-). Catalysed by N-acetylmuramate 1-kinase: F11_17610.
  D-Fructose => D-Fructose 6-phosphate. ATP + D-Fructose <=> ADP + D-Fructose 6-phosphate (R00760, EC 2.7.1.4). Catalysed by fructokinase: F11_13515.

Modules complete in this genome:
  ADP-LDmanHep biosynthesis, sedoheptulose-7P => ADP-LDmanHep (M00064)
  UDP-Glc biosynthesis, Glc => UDP-Glc (M00549)
  UDP-GlcNAc biosynthesis, prokaryotes, Fru-6P => UDP-GlcNAc (M00909)
  UDP-MurNAc biosynthesis, Fru-6P => UDP-MurNAc (M00995)
  GDP-L-Fuc biosynthesis, GDP-Man => GDP-L-Fuc (M01016)
  UDP-GlcA/GalA biosynthesis, UDP-Glc => UDP-GlcA => UDP-GalA (M00999)
